Os_PlantSeed_SEED_model (rtsantos3/RiceMM): genome-scale metabolic model of Oryza sativa Japonica Group
File Os_PlantSeed.sbml in the GitHub repository rtsantos3/RiceMM.

The model has 1086 reactions, 1151 metabolites and 907 genes. Metabolites by compartment: stroma 347, cytosol 322, matrix 168, peroxisome 118, endoplasmic_Reticulum 62, nucleus 54, extracellular 30, vacuole 24, Golgi 13, cell_Wall 12, mitochondria_Intermembrane_Space 1.
The model file names no subsystems; reactions are grouped by the subsystem or pathway that their identifiers have in BiGG, VMH, KEGG or MetaCyc, so a group may be only a fragment of its pathway.

Subsystems (reactions, genes):
- Transport: 248, 54
- Pyrimidine metabolism: 59, 40
- Purine metabolism: 46, 42
- Glycolysis / Gluconeogenesis: 43, 96
- Reactions with no subsystem: 40, 57
- Phenylpropanoid biosynthesis: 32, 47
- Fatty acid biosynthesis: 25, 23
- Glycine, serine and threonine metabolism: 24, 26
- Terpenoid backbone biosynthesis: 24, 20
- Arginine and proline metabolism: 23, 13
- Alanine, aspartate and glutamate metabolism: 21, 27
- Ubiquinone and other terpenoid-quinone biosynthesis: 21, 28
- Nicotinate and nicotinamide metabolism: 20, 18
- Cysteine and methionine metabolism: 19, 25
- Phenylalanine, tyrosine and tryptophan biosynthesis: 19, 30
- Pentose phosphate pathway: 17, 19
- Exchange and demand reactions: 17, 0
- Citrate cycle (TCA cycle): 16, 23
- Glyoxylate and dicarboxylate metabolism: 15, 23
- Riboflavin metabolism: 15, 12
- Vitamin B6 metabolism: 14, 3
- One carbon pool by folate: 14, 12
- Folate biosynthesis: 14, 5
- superpathway of fatty acid biosynthesis II (plant): 12, 14
- Thiamine metabolism: 11, 6
- Starch and sucrose metabolism: 10, 28
- Histidine metabolism: 10, 7
- Pantothenate and CoA biosynthesis: 9, 8
- long-chain fatty acid activation: 9, 6
- Valine, leucine and isoleucine degradation: 9, 5
- Valine, leucine and isoleucine biosynthesis: 8, 11
- Carbon fixation in photosynthetic organisms: 7, 15
- Glutathione metabolism: 7, 6
- Phenylalanine metabolism: 7, 18
- suberin monomers biosynthesis: 6, 5
- C4 photosynthetic carbon assimilation cycle, NADP-ME type: 6, 0
- Cutin, suberine and wax biosynthesis: 6, 5
- fatty acid elongation -- saturated: 6, 5
- (aminomethyl)phosphonate degradation: 5, 14
- Pyruvate metabolism: 5, 7
- Lysine biosynthesis: 5, 7
- oleate biosynthesis I (plants): 5, 15
- oxygenic photosynthesis: 5, 64
- Pentose and glucuronate interconversions: 4, 10
- Sulfur metabolism: 4, 3
- Flavonoid biosynthesis: 4, 2
- C4 photosynthetic carbon assimilation cycle, NAD-ME type: 4, 0
- ubiquinol-9 biosynthesis (prokaryotic): 4, 0
- superpathway of branched chain amino acid biosynthesis: 4, 3
- NAD/NADH phosphorylation and dephosphorylation: 3, 0
- Nitrogen metabolism: 3, 4
- pyruvate fermentation to acetate and lactate I: 3, 18
- Cyanoamino acid metabolism: 3, 3
- Biotin metabolism: 3, 3
- ophiobolin F biosynthesis: 3, 3
- octane oxidation: 3, 6
- fatty acid salvage: 3, 6
- heterolactic fermentation: 3, 2
- phytyl diphosphate biosynthesis: 3, 2
- cis-vaccenate biosynthesis: 3, 10
- L-methionine biosynthesis I: 3, 2
- ubiquinol-9 biosynthesis (eukaryotic): 3, 0
- chlorophyll a biosynthesis II: 3, 2
- monolignol glucosides biosynthesis: 3, 0
- gamma-linolenate biosynthesis II (animals): 3, 6
- thioredoxin pathway: 3, 3
- C4 photosynthetic carbon assimilation cycle, PEPCK type: 3, 0
- itaconate biosynthesis I: 3, 0
- Fatty Acid Degradation: 2, 4
- Glycerophospholipid metabolism: 2, 2
- L-valine degradation I: 2, 4
- Amino sugar and nucleotide sugar metabolism: 2, 4
- L-leucine degradation I: 2, 4
- Galactose metabolism: 2, 13
- Ascorbate and aldarate metabolism: 2, 0
- Fructose and mannose metabolism: 2, 5
- biotin biosynthesis I: 2, 4
- L-isoleucine degradation I: 2, 4
- superpathway of purine nucleotides de novo biosynthesis II: 2, 4
- pyrimidine deoxyribonucleotides de novo biosynthesis III: 2, 4
- L-methionine biosynthesis II (plants): 2, 3
- superpathway of ammonia assimilation (plants): 2, 1
- pyridoxal 5'-phosphate biosynthesis II: 2, 4
- phylloquinol biosynthesis: 2, 2
- cutin biosynthesis: 2, 2
- thiazole biosynthesis III (eukaryotes): 2, 1
- assimilatory sulfate reduction II: 2, 1
- ribose phosphorylation: 2, 1
- sucrose degradation II (sucrose synthase): 2, 7
- pyruvate fermentation to ethanol II: 1, 5
- superpathway of chorismate metabolism: 1, 0
- S-methyl-L-methionine cycle: 1, 1
- Fatty acid elongation: 1, 1
- N-glucosylnicotinate metabolism: 1, 0
- Synthesis and degradation of ketone bodies: 1, 3
- Tyrosine metabolism: 1, 2
- L-lysine biosynthesis I: 1, 2
- beta-Alanine metabolism: 1, 1
- superpathway of cytosolic glycolysis (plants), pyruvate dehydrogenase and TCA cycle: 1, 6
- ATP biosynthesis: 1, 8
- superpathway of histidine, purine, and pyrimidine biosynthesis: 1, 1
- sporopollenin precursors biosynthesis: 1, 1
- Biosynthesis of unsaturated fatty acids: 1, 1
- glycerol-3-phosphate to cytochrome bo oxidase electron transfer: 1, 1
- L-methionine salvage from L-homocysteine: 1, 4
- aerobic respiration I (cytochrome c): 1, 6
- nitrate reduction II (assimilatory): 1, 2
- mannitol degradation II: 1, 9
- mixed acid fermentation: 1, 5
- NADH repair: 1, 1
- NADPH repair (prokaryotes): 1, 1
- plastoquinol-9 biosynthesis I: 1, 2
- UDP-beta-L-arabinose biosynthesis II (from beta-L-arabinose): 1, 3
- luteolin biosynthesis: 1, 3
- pyridine nucleotide cycling (plants): 1, 2
- molybdenum cofactor biosynthesis: 1, 1
- methylerythritol phosphate pathway II: 1, 1
- 5'-deoxyadenosine degradation I: 1, 0